Pathway: D-Amino acid metabolism - Legionella pneumophila subsp. pneumophila LPE509
KEGG pathway lpu00470
Organism: Legionella pneumophila subsp. pneumophila LPE509 (Prokaryotes > Bacteria > other Gammaproteobacteria > Legionella)
Projected from a reference pathway through KEGG orthologs, so not all of it need apply to this organism.
Class: Metabolism > Metabolism of other amino acids

Reactions
  D-Ornithine <=> 5-Amino-2-oxopentanoic acid. D-Ornithine + 2-Oxo acid <=> 5-Amino-2-oxopentanoic acid + D-Amino acid (R02459, EC 2.6.1.21). Catalysed by D-alanine transaminase: LPE509_01693.
  D-Arginine <=> 5-Guanidino-2-oxopentanoate. D-Arginine + 2-Oxo acid <=> 5-Guanidino-2-oxopentanoate + D-Amino acid (R02924, EC 2.6.1.21). Catalysed by D-alanine transaminase: LPE509_01693.
  L-Alanine <=> D-Alanine (R00401, EC 5.1.1.1). Catalysed by alanine racemase: LPE509_02474.
  D-Alanine <=> Pyruvate. D-Alanine + 2-Oxoglutarate <=> Pyruvate + D-Glutamate (R01148, EC 2.6.1.21). Catalysed by D-alanine transaminase: LPE509_01693.
  D-Alanine => D-Alanyl-D-alanine. ATP + 2 D-Alanine <=> ADP + Orthophosphate + D-Alanyl-D-alanine (R01150, EC 6.3.2.4). Catalysed by D-alanine-D-alanine ligase: LPE509_00423.
  D-Alanine <=> Pyruvate. D-Amino acid + Pyruvate <=> 2-Oxo acid + D-Alanine (R01344, EC 2.6.1.21). Catalysed by D-alanine transaminase: LPE509_01693.
  D-Glutamine => D-Glutamate. D-Glutamine + H2O <=> D-Glutamate + Ammonia (R01579, EC 3.5.1.2). Catalysed by glutaminase: LPE509_02984; phosphoribosylformylglycinamidine synthase subunit PurQ / glutaminase: LPE509_01518.
  D-Glutamate => UDP-N-acetylmuramoyl-L-alanyl-D-glutamate. ATP + UDP-N-acetylmuramoyl-L-alanine + D-Glutamate <=> ADP + Orthophosphate + UDP-N-acetylmuramoyl-L-alanyl-D-glutamate (R02783, EC 6.3.2.9). Catalysed by UDP-N-acetylmuramoylalanine--D-glutamate ligase: LPE509_00419.
  N-Acetyl-D-glutamate <=> N-Acetyl-L-glutamate (R13097, EC 5.1.1.25). Catalysed by L-Ala-D/L-Glu epimerase / N-acetyl-D-glutamate racemase: LPE509_01228.
  L-Glutamate <=> D-Glutamate (R00260, EC 5.1.1.3). Catalysed by glutamate racemase: LPE509_00783.
  D-Phenylalanine <=> Phenylpyruvate. D-Phenylalanine + 2-Oxoglutarate <=> Phenylpyruvate + D-Glutamate (R01582, EC 2.6.1.21). Catalysed by D-alanine transaminase: LPE509_01693.
  LL-2,6-Diaminoheptanedioate <=> meso-2,6-Diaminoheptanedioate (R02735, EC 5.1.1.7). Catalysed by diaminopimelate epimerase: LPE509_02868.
  meso-2,6-Diaminoheptanedioate => L-Lysine. meso-2,6-Diaminoheptanedioate <=> L-Lysine + CO2 (R00451, EC 4.1.1.20). Catalysed by bifunctional diaminopimelate decarboxylase / aspartate kinase: LPE509_01376.
  D-Lysine => 6-Amino-2-oxohexanoate. D-Lysine + 2-Oxo acid <=> 6-Amino-2-oxohexanoate + D-Amino acid (R02851, EC 2.6.1.21). Catalysed by D-alanine transaminase: LPE509_01693.
